One subsystem of EMBL GEMs Solobacterium moorei DSM 22971, a genome-scale metabolic model of Solobacterium moorei DSM 22971: 30 reactions and 17 genes.
The model file names no subsystems; reactions are grouped by the subsystem or pathway that their identifiers have in BiGG, VMH, KEGG or MetaCyc, so a group may be only a fragment of its pathway.

reaction | equation | compartment | EC | gene rule | PMID
D-alanine-D-alanine ligase (reversible) | 2 D-Alanine + ATP <=> ADP + D-Alanyl-D-alanine + H+ + Phosphate | cytosol | 6.3.2.4 | RGT18_RS10745 [WP_028078195_1] | -
UDP-N-acetylmuramoyl-L-alanyl-D-glutamyl-meso-2,6-diaminopimeloyl-D-alanyl-D-alanine synthetase | D-Alanyl-D-alanine + ATP + UDP-N-acetylmuramoyl-L-alanyl-D-gamma-glutamyl-meso-2,6-diaminopimelate => ADP + H+ + Phosphate + UDP-N-acetylmuramoyl-L-alanyl-D-glutamyl-meso-2,6-diaminopimeloyl-D-alanyl-D-alanine | cytosol | 6.3.2.10 | RGT18_RS01980 [WP_028077855_1] | -
Phospho-N-acetylmuramoyl-pentapeptide-transferase (meso-2,6-diaminopimelate) | Undecaprenyl phosphate + UDP-N-acetylmuramoyl-L-alanyl-D-glutamyl-meso-2,6-diaminopimeloyl-D-alanyl-D-alanine => Undecaprenyl-diphospho-N-acetylmuramoyl-L-alanyl-D-glutamyl-meso-2,6-diaminopimeloyl-D-alanyl-D-alanine + UMP | cytosol | 2.7.8.13 | mraY [WP_028077507_1] | -
UDP-N-acetylglucosamine-N-acetylmuramyl-(pentapeptide)pyrophosphoryl-undecaprenol N-acetylglucosamine transferase | UDP-N-acetyl-D-glucosamine + Undecaprenyl-diphospho-N-acetylmuramoyl-L-alanyl-D-glutamyl-meso-2,6-diaminopimeloyl-D-alanyl-D-alanine => H+ + Undecaprenyl-diphospho-N-acetylmuramoyl-(N-acetylglucosamine)-L-ala-D-glu-meso-2,6-diaminopimeloyl-D-ala-D-ala + UDP | cytosol | 2.4.1.227 | murG [WP_028077557_1] | -
PBP substrate translocator | Undecaprenyl-diphospho-N-acetylmuramoyl-(N-acetylglucosamine)-L-ala-D-glu-meso-2,6-diaminopimeloyl-D-ala-D-ala [cytosol] <=> Undecaprenyl-diphospho-N-acetylmuramoyl-(N-acetylglucosamine)-L-ala-D-glu-meso-2,6-diaminopimeloyl-D-ala-D-ala [extracellular space] | several | - | - | -
Murein polymerizing transglycosylase 2 (three linked units) | Two linked disacharide pentapeptide murein units (uncrosslinked, middle of chain) + Undecaprenyl-diphospho-N-acetylmuramoyl-(N-acetylglucosamine)-L-ala-D-glu-meso-2,6-diaminopimeloyl-D-ala-D-ala => H+ + Three linked disacharide pentapeptide murein units (uncrosslinked, middle of chain) + Undecaprenyl diphosphate | extracellular space | - | RGT18_RS09290 [WP_028078851_1] | -
Murein crosslinking transpeptidase 1A:(A2pm->D-ala) (periplasm) | Three linked disacharide pentapeptide murein units (uncrosslinked, middle of chain) => 2 D-Alanine + Three disacharide linked murein units (pentapeptide crosslinked tetrapeptide (A2pm->D-ala) tetrapeptide corsslinked tetrapeptide (A2pm->D-ala)) (middle of chain) | extracellular space | - | RGT18_RS09290 [WP_028078851_1] | -
Murein D,D-carboxypeptidase (murein5px4px4p) (periplasm) | H2O + Three disacharide linked murein units (pentapeptide crosslinked tetrapeptide (A2pm->D-ala) tetrapeptide corsslinked tetrapeptide (A2pm->D-ala)) (middle of chain) => D-Alanine + Three disacharide linked murein units (tetrapeptide crosslinked tetrapeptide (A2pm->D-ala) & tetrapeptide corsslinked tetrapeptide (A2pm->D-ala)) (middle of chain) | extracellular space | 3.4.16.4 | RGT18_RS01660 [WP_051240927_1] | -
Undecaprenyl-diphosphatase (periplasm) | H2O + Undecaprenyl diphosphate => H+ + Phosphate + Undecaprenyl phosphate | extracellular space | - | RGT18_RS01710 [WP_081659569_1] | -
Murein polymerizing transglycosylase | 2 Undecaprenyl-diphospho-N-acetylmuramoyl-(N-acetylglucosamine)-L-ala-D-glu-meso-2,6-diaminopimeloyl-D-ala-D-ala => 2 H+ + Two linked disacharide pentapeptide murein units (uncrosslinked, middle of chain) + 2 Undecaprenyl diphosphate | extracellular space | - | RGT18_RS09290 [WP_028078851_1] | -
Murein crosslinking transpeptidase 1A:(A2pm->D-ala) (periplasm) | Two linked disacharide pentapeptide murein units (uncrosslinked, middle of chain) => D-Alanine + Two disacharide linked murein units, pentapeptide crosslinked tetrapeptide (A2pm->D-ala) (middle of chain) | extracellular space | - | RGT18_RS09290 [WP_028078851_1] | -
Murein D,D-carboxypeptidase (murein5px4p) (periplasm) | H2O + Two disacharide linked murein units, pentapeptide crosslinked tetrapeptide (A2pm->D-ala) (middle of chain) => D-Alanine + Two disacharide linked murein units, tetrapeptide corsslinked tetrapeptide (A2pm->D-ala) (middle of chain) | extracellular space | 3.4.16.4 | RGT18_RS01660 [WP_051240927_1] | -
Murein crosslinking transpeptidase 1B:(A2pm->A2pm) (periplasm) | Two linked disacharide pentapeptide murein units (uncrosslinked, middle of chain) => D-Alanyl-D-alanine + Two disacharide linked murein units, pentapeptide corsslinked tripeptide (A2pm->A2pm) (middle of chain) | extracellular space | - | RGT18_RS09290 [WP_028078851_1] | -
Murein D,D-carboxypeptidase (murein5p5p) (periplasm) | H2O + Two linked disacharide pentapeptide murein units (uncrosslinked, middle of chain) => D-Alanine + Two linked disacharide pentapeptide and tetrapeptide murein units (uncrosslinked, middle of chain) | extracellular space | 3.4.16.4 | RGT18_RS01660 [WP_051240927_1] | -
Murein D,D-carboxypeptidase (murein5p4p) (periplasm) | H2O + Two linked disacharide pentapeptide and tetrapeptide murein units (uncrosslinked, middle of chain) => D-Alanine + Two linked disacharide tetrapeptide murein units (uncrosslinked, middle of chain) | extracellular space | 3.4.16.4 | RGT18_RS01660 [WP_051240927_1] | -
Fatty-acid-CoA ligase (tetradecenoate transport via vectoral Co-A coupling) | ATP [cytosol] + CoA [cytosol] + H+ [periplasm] + Tetradecenoate (n-C14:1) [periplasm] => AMP [cytosol] + H+ [cytosol] + Diphosphate [cytosol] + Tetradecenoyl-CoA (n-C14:1CoA) [cytosol] | several | - | - | -
Fatty-acid-CoA thioesterase (tetradecenoate) | H2O + Tetradecenoyl-CoA (n-C14:1CoA) => CoA + H+ + Tetradecenoate (n-C14:1) | cytosol | - | - | -
Fatty-acid-CoA ligase (hexadecenoate transport via vectoral Co-A coupling) | ATP [cytosol] + CoA [cytosol] + H+ [periplasm] + Hexadecenoate (n-C16:1) [periplasm] => AMP [cytosol] + H+ [cytosol] + Hexadecenoyl-CoA (n-C16:1CoA) [cytosol] + Diphosphate [cytosol] | several | - | - | -
Fatty-acid-CoA thioesterase (hexadecenoate) | H2O + Hexadecenoyl-CoA (n-C16:1CoA) => CoA + H+ + Hexadecenoate (n-C16:1) | cytosol | - | - | -
Glucosamine-1-phosphate N-acetyltransferase | Acetyl-CoA + D-Glucosamine 1-phosphate => N-Acetyl-D-glucosamine 1-phosphate + CoA + H+ | cytosol | 2.3.1.157 | RGT18_RS00895 [WP_028077522_1] or RGT18_RS00210 [WP_037403357_1] | -
UDP-N-acetylglucosamine diphosphorylase | N-Acetyl-D-glucosamine 1-phosphate + H+ + UTP => Diphosphate + UDP-N-acetyl-D-glucosamine | cytosol | 2.7.7.23 | RGT18_RS00895 [WP_028077522_1] or RGT18_RS00210 [WP_037403357_1] | -
UDP-N-acetylglucosamine 1-carboxyvinyltransferase | Phosphoenolpyruvate + UDP-N-acetyl-D-glucosamine => Phosphate + UDP-N-acetyl-3-O-(1-carboxyvinyl)-D-glucosamine | cytosol | 2.5.1.7 | RGT18_RS00835 [WP_028077532_1] | -
UDP-N-acetylenolpyruvoylglucosamine reductase | H+ + NADPH + UDP-N-acetyl-3-O-(1-carboxyvinyl)-D-glucosamine => NADP+ + UDP-N-acetylmuramate | cytosol | 1.3.1.98 | murB [WP_028077556_1] | -
UDP-N-acetylmuramoyl-L-alanine synthetase | L-Alanine + ATP + UDP-N-acetylmuramate => ADP + H+ + Phosphate + UDP-N-acetylmuramoyl-L-alanine | cytosol | 6.3.2.8 | murC [WP_028077277_1] | -
UDP-N-acetylmuramoyl-L-alanyl-D-glutamate synthetase | ATP + D-Glutamate + UDP-N-acetylmuramoyl-L-alanine => ADP + H+ + Phosphate + UDP-N-acetylmuramoyl-L-alanyl-D-glutamate | cytosol | 6.3.2.9 | murD [WP_028077510_1] | -
UDP-N-acetylmuramoyl-L-alanyl-D-glutamyl-meso-2,6-diaminopimelate synthetase | Meso-2,6-Diaminoheptanedioate + ATP + UDP-N-acetylmuramoyl-L-alanyl-D-glutamate => ADP + H+ + Phosphate + UDP-N-acetylmuramoyl-L-alanyl-D-gamma-glutamyl-meso-2,6-diaminopimelate | cytosol | 6.3.2.13 | RGT18_RS05745 [WP_028077256_1] or RGT18_RS07210 [WP_028078512_1] | -
Glutamine-fructose-6-phosphate transaminase | D-Fructose 6-phosphate + L-Glutamine => D-Glucosamine 6-phosphate + L-Glutamate | cytosol | 2.6.1.16 | glmS [WP_028078903_1] | -
Phosphoglucosamine mutase | D-Glucosamine 1-phosphate <=> D-Glucosamine 6-phosphate | cytosol | 5.4.2.10 | glmM [WP_006526060_1] | -
Murein D,D-carboxypeptidase (murein5p3p) (periplasm) | H2O + Two linked disacharide pentapeptide and tripeptide murein units (uncrosslinked, middle of chain) => D-Alanine + Two linked disacharide tetrapeptide and tripeptide murein units (uncrosslinked, middle of chain) | extracellular space | 3.4.16.4 | RGT18_RS01660 [WP_051240927_1] | -
Undecaprenyl-diphosphatase | H2O + Undecaprenyl diphosphate => H+ + Phosphate + Undecaprenyl phosphate | cytosol | - | RGT18_RS01710 [WP_081659569_1] | -

Genes: RGT18_RS10745, RGT18_RS00895, RGT18_RS00210, glmS, RGT18_RS09290, RGT18_RS01660, mraY, glmM, RGT18_RS05745, RGT18_RS07210, RGT18_RS00835, murG, murD, murC, murB, RGT18_RS01710, RGT18_RS01980

Subsystem: Cell Envelope Biosynthesis